AGORA2 Salmonella enterica subsp enterica serovar Saintpaul str SARA23: Primary amine metabolism
Organism: Salmonella enterica subsp enterica serovar Saintpaul str SARA23
3 reactions and 3 genes.

reaction | equation | compartment | EC | gene rule | PMID
OPMNHL: Octopamine hydro-lyase (deaminating) | p-Hydroxyphenylethanolamine ⇌ (4-hydroxyphenyl)acetaldehyde + Ammonium | cytosol | - | SESPA_RS19560 or WP_001521492.1 | -
FTMAORi: NADH:trimethylamine-N-oxide oxidoreductase, irreversible | FAD + H2O + trimethylamine → FADH2 + H+ + Trimethylamine N-oxide | cytosol | - | SESPA_RS26370 | -
NTMAORi: NADH:trimethylamine-N-oxide oxidorductase, irreversible | 2 H+ + NADH + Trimethylamine N-oxide → H2O + NAD+ + trimethylamine | cytosol | - | SESPA_RS26370 | -